Organism: Escherichia coli
Category: Metabolic

Description:
Phospholipids are membrane components in E. coli. The major phospholipids of E. coli are phosphatidylethanolamine, phosphatidylglycerol and cardiolipin. All phospholipids contain sn-glycerol-3-phosphate esterified with fatty acids at the sn-1 and sn-2 positions. The reaction starts from a glycerone phosphate (dihydroxyacetone phosphate) produced in glycolysis. The glycerone phosphate is transformed to a sn-glycerol 3-phosphate (glycerol 3 phosphate) by NADPH driven glycerol-3-phosphate dehydrogenase. Sn-glycerol 3-phosphate is transformed to a 1-acyl-sn-glycerol 3-phosphate(1-oleyl-2-lyso-phosphatidate , 1-palmitoylglycerol 3-phosphate , 1-stearoyl-sn-glycerol 3-phosphate). This can be achieve by a sn-glycerol-3-phosphate 1-0-acyltransferase that interacts either with a long-chain acyl-CoA or with an acyl-[acp]. The 1-acyl-sn-glycerol 3-phosphate is transformed into a 1,2-diacyl-sn-glycerol 3-phosphate through a 1-acylglycerol-3-phosphate O-acyltransferase. This compound is then converted into a CPD-diacylglycerol through a CTP (phosphatidate cytididyltransferase. CPD-diacylglycerol can be transformed either to a L-1-phosphatidylserine or a L-1-phosphatidylglycerol-phosphate through a phosphatidylserine synthase or a phosphatidylglycerophosphate synthase respectively. The L-1-phosphatidylserine transforms into L-1-phosphatidylethanolamine through a phosphatidylserine decarboxylase, o the other hand L-1-phosphatidylglycerol-phosphate gets transformed into a L-1-phosphatidyl-glycerol through a phosphatidylglycerophosphatase. These 2 products combines produce a cardiolipin and a ethanolamine. The L-1 phosphatidyl-glycerol can also interact with cardiolipin synthase resulting in a glycerol and a cardiolipin.

Proteins:
Glycerol-3-phosphate dehydrogenase [NAD(P)+] (gpsA, P0A6S7); Glycerol-3-phosphate acyltransferase (plsB, P0A7A7); 1-acyl-sn-glycerol-3-phosphate acyltransferase (plsC, P26647); Phosphatidate cytidylyltransferase (cdsA, P0ABG1); CDP-diacylglycerol--serine O-phosphatidyltransferase (pssA, P23830); Phosphatidylserine decarboxylase proenzyme (psd, P0A8K1); CDP-diacylglycerol--glycerol-3-phosphate 3-phosphatidyltransferase (pgsA, P0ABF8); Phosphatidylglycerophosphatase B (pgpB, P0A924); Phosphatidylglycerophosphatase A (pgpA, P18200); Cardiolipin synthase C (clsC, P75919)

Metabolites:
Carbon dioxide; CDP-DG(14:1(9Z)/16:0); Coenzyme A; Cytidine monophosphate; Cytidine triphosphate; DG(14:1(9Z)/16:0/0:0); Dihydroxyacetone phosphate; Ethanolamine; Glycerol 3-phosphate; Hydrogen Ion; L-Serine; LysoPA(14:1(9Z)/0:0); NADP; NADPH; PE(14:1(9Z)/16:0); PG(14:1(9Z)/16:0); PGP(14:1(9Z)/16:0); Phosphate; PS(14:1(9Z)/16:0); Pyrophosphate; Water

Reactions among these elements:
1. Dihydroxyacetone phosphate + Hydrogen Ion + NADPH => NADP + Glycerol 3-phosphate; enzyme: glycerol-3-phosphate dehydrogenase (aerobic) (gpsA)
2. CDP-DG(14:1(9Z)/16:0) + Glycerol 3-phosphate => PGP(14:1(9Z)/16:0) + Hydrogen Ion + Cytidine monophosphate; enzyme: CDP-diacylglycerol--glycerol-3-phosphate 3-phosphatidyltransferase

References:
PMID 26443744

Pathway: Phospholipid Biosynthesis CL(14:1(9Z)/16:0/16:1(9Z)/22:1(11Z)) (PW760296)